One subsystem of EColiCore2 (ECC2) (marco-corrao/iCH360_paper), a genome-scale metabolic model of an organism or community that the file does not name: 7 reactions.
The model file names no subsystems; reactions are grouped by the subsystem or pathway that their identifiers have in BiGG, VMH, KEGG or MetaCyc, so a group may be only a fragment of its pathway.

reaction | equation | compartment | EC | gene rule | PMID
Acetate kinase | Acetate + ATP <-> Acetylphosphate + ADP | cytosol | 2.7.2.1, 2.7.2.15 | - | -
Phosphotransacetylase | Acetyl-CoA + Phosphate <-> Acetylphosphate + CoenzymeA | cytosol | 2.3.1.8 | - | -
Acetaldehyde dehydrogenase (acetylating) | Acetaldehyde + CoenzymeA + Nicotinamideadeninedinucleotide <-> Acetyl-CoA + H+ + Nicotinamideadeninedinucleotide-reduced | cytosol | 1.2.1.10 | - | -
Alcohol dehydrogenase (ethanol) | Ethanol + Nicotinamideadeninedinucleotide <-> Acetaldehyde + H+ + Nicotinamideadeninedinucleotide-reduced | cytosol | 1.1.1.1, 1.1.1.71 | - | -
D-lactate dehydrogenase | D-Lactate + Nicotinamideadeninedinucleotide <-> H+ + Nicotinamideadeninedinucleotide-reduced + Pyruvate | cytosol | 1.1.1.28 | - | -
Pyruvate formate lyase | CoenzymeA + Pyruvate -> Acetyl-CoA + Formate | cytosol | 2.3.1.54 | - | -
Formate-hydrogen lyase | Formate + H+ -> CO2 + H2 | cytosol | - | - | -

Subsystem: Pyruvate metabolism